A KEGG organism pathway
Organism: Pseudomonas sp. MRSN12121 (Prokaryotes > Bacteria > other Gammaproteobacteria > Pseudomonas) (part 1 of 2)
Genes are placed on KEGG's reference pathway by orthology. The organism may not use every step.

Reaction sequence 1
1) L-Glutamate => L-Glutamyl-tRNA(Glu). tRNA(Glu) + L-Glutamate + ATP <=> L-Glutamyl-tRNA(Glu) + Diphosphate + AMP (R05578, EC 6.1.1.17). Catalysed by glutamyl-tRNA synthetase: TO66_10425.
2) L-Glutamyl-tRNA(Glu) => (S)-4-Amino-5-oxopentanoate. L-Glutamyl-tRNA(Glu) + NADPH + H+ <=> (S)-4-Amino-5-oxopentanoate + tRNA(Glu) + NADP+ (R04109, EC 1.2.1.70). Catalysed by glutamyl-tRNA reductase: TO66_26150.
3) (S)-4-Amino-5-oxopentanoate => 5-Aminolevulinate. 5-Aminolevulinate <=> (S)-4-Amino-5-oxopentanoate (R02272, EC 5.4.3.8). Catalysed by glutamate-1-semialdehyde 2,1-aminomutase: TO66_16595, TO66_27510.
4) 5-Aminolevulinate => Porphobilinogen. 2 5-Aminolevulinate <=> Porphobilinogen + 2 H2O (R00036, EC 4.2.1.24). Catalysed by porphobilinogen synthase: TO66_11445, TO66_30205.
5) Porphobilinogen => Hydroxymethylbilane. 4 Porphobilinogen + H2O <=> Hydroxymethylbilane + 4 Ammonia (R00084, EC 2.5.1.61). Catalysed by hydroxymethylbilane synthase: TO66_30290.
6) Hydroxymethylbilane => Uroporphyrinogen III. Hydroxymethylbilane <=> Uroporphyrinogen III + H2O (R03165, EC 4.2.1.75). Catalysed by uroporphyrinogen-III synthase: TO66_30285.
7) Uroporphyrinogen III => Coproporphyrinogen III. Uroporphyrinogen III <=> Coproporphyrinogen III + 4 CO2 (R03197, EC 4.1.1.37). Catalysed by uroporphyrinogen decarboxylase: hemE (TO66_02220).
8) Coproporphyrinogen III => Protoporphyrinogen IX. Coproporphyrinogen III + Oxygen <=> Protoporphyrinogen IX + 2 CO2 + 2 H2O (R03220, EC 1.3.3.3). Catalysed by coproporphyrinogen III oxidase: TO66_00130. Alternatively: Coproporphyrinogen III + 2 S-Adenosyl-L-methionine <=> Protoporphyrinogen IX + 2 CO2 + 2 L-Methionine + 2 5'-Deoxyadenosine (R06895, EC 1.3.98.3). Catalysed by oxygen-independent coproporphyrinogen III oxidase: TO66_09790.
9) Protoporphyrinogen IX => Protoporphyrin. Protoporphyrinogen IX + 3 Acceptor <=> Protoporphyrin + 3 Reduced acceptor (R12605, EC 1.3.99.-). Catalysed by protoporphyrinogen IX oxidase: TO66_28300.
10) Protoporphyrin => Heme. Protoporphyrin + Fe2+ <=> Heme + 2 H+ (R00310, EC 4.98.1.1). Catalysed by protoporphyrin/coproporphyrin ferrochelatase: TO66_26090.

Reaction sequence 2
1) Cob(II)yrinate a,c diamide => Adenosyl cobyrinate a,c diamide. 2 ATP + 2 Cob(II)yrinate a,c diamide + [Reduced NADPH---hemoprotein reductase] <=> 2 Triphosphate + 2 Adenosyl cobyrinate a,c diamide + [Oxidized NADPH---hemoprotein reductase] (R12184, EC 2.5.1.17). Catalysed by cob(I)alamin adenosyltransferase: TO66_24440; cob(I)alamin adenosyltransferase: TO66_23165.
2) Adenosyl cobyrinate a,c diamide => Adenosyl cobyrinate hexaamide. Adenosyl cobyrinate a,c diamide + 4 L-Glutamine + 4 ATP + 4 H2O <=> Adenosyl cobyrinate hexaamide + 4 L-Glutamate + 4 Orthophosphate + 4 ADP (R05225, EC 6.3.5.10). Catalysed by adenosylcobyric acid synthase: TO66_23140.
3) Adenosyl cobyrinate hexaamide => Adenosyl cobinamide. ATP + Adenosyl cobyrinate hexaamide + (R)-1-Aminopropan-2-ol <=> ADP + Orthophosphate + Adenosyl cobinamide (R07302, EC 6.3.1.10). Catalysed by cobalamin biosynthesis protein CobC: TO66_23145; adenosylcobinamide-phosphate synthase: TO66_23150.
4) Adenosyl cobinamide => Adenosyl cobinamide phosphate. Adenosyl cobinamide + ATP <=> Adenosyl cobinamide phosphate + ADP (R05221, EC 2.7.1.156). Catalysed by adenosylcobinamide kinase / adenosylcobinamide-phosphate guanylyltransferase: TO66_23135. Alternatively: Adenosyl cobinamide + GTP <=> Adenosyl cobinamide phosphate + GDP (R06558, EC 2.7.1.156). Catalysed by adenosylcobinamide kinase / adenosylcobinamide-phosphate guanylyltransferase: TO66_23135.
Alternative to steps 3-4: Adenosyl cobyrinate hexaamide => Adenosyl cobinamide phosphate. Adenosyl cobyrinate hexaamide + D-1-Aminopropan-2-ol O-phosphate + ATP <=> Adenosyl cobinamide phosphate + ADP + Orthophosphate (R06529, EC 6.3.1.10). Catalysed by cobalamin biosynthesis protein CobC: TO66_23145; adenosylcobinamide-phosphate synthase: TO66_23150.
5) Adenosyl cobinamide phosphate => Adenosine-GDP-cobinamide. Adenosyl cobinamide phosphate + GTP <=> Adenosine-GDP-cobinamide + Diphosphate (R05222, EC 2.7.7.62). Catalysed by adenosylcobinamide kinase / adenosylcobinamide-phosphate guanylyltransferase: TO66_23135.
6) New starting compound: Dimethylbenzimidazole => N1-(5-Phospho-alpha-D-ribosyl)-5,6-dimethylbenzimidazole. Nicotinate D-ribonucleotide + Dimethylbenzimidazole <=> Nicotinate + N1-(5-Phospho-alpha-D-ribosyl)-5,6-dimethylbenzimidazole + H+ (R04148, EC 2.4.2.21). Catalysed by nicotinate-nucleotide--dimethylbenzimidazole phosphoribosyltransferase: TO66_23130.
7) N1-(5-Phospho-alpha-D-ribosyl)-5,6-dimethylbenzimidazole => alpha-Ribazole. N1-(5-Phospho-alpha-D-ribosyl)-5,6-dimethylbenzimidazole + H2O <=> alpha-Ribazole + Orthophosphate (R04594, EC 3.1.3.73). Catalysed by alpha-ribazole phosphatase: TO66_23125.
8) Adenosine-GDP-cobinamide + alpha-Ribazole => Cobamide coenzyme. Cobamide coenzyme + GMP <=> Adenosine-GDP-cobinamide + alpha-Ribazole (R05223, EC 2.7.8.26). Catalysed by adenosylcobinamide-GDP ribazoletransferase: TO66_23120.

Reaction sequence 3
1) GTP => 2,5-Diamino-6-(5-phospho-D-ribosylamino)pyrimidin-4(3H)-one. GTP + 4 H2O <=> Formate + 2,5-Diamino-6-(5-phospho-D-ribosylamino)pyrimidin-4(3H)-one + 2 Orthophosphate (R00425, EC 3.5.4.25). Catalysed by GTP cyclohydrolase II: TO66_27845; 3,4-dihydroxy 2-butanone 4-phosphate synthase / GTP cyclohydrolase II: TO66_27875.
2) 2,5-Diamino-6-(5-phospho-D-ribosylamino)pyrimidin-4(3H)-one => 5-Amino-6-(5'-phosphoribosylamino)uracil. 2,5-Diamino-6-(5-phospho-D-ribosylamino)pyrimidin-4(3H)-one + H2O <=> 5-Amino-6-(5'-phosphoribosylamino)uracil + Ammonia (R03459, EC 3.5.4.26). Catalysed by diaminohydroxyphosphoribosylaminopyrimidine deaminase / 5-amino-6-(5-phosphoribosylamino)uracil reductase: TO66_27885.
3) 5-Amino-6-(5'-phosphoribosylamino)uracil => 5-Amino-6-(5'-phospho-D-ribitylamino)uracil. 5-Amino-6-(5'-phospho-D-ribitylamino)uracil + NADP+ <=> 5-Amino-6-(5'-phosphoribosylamino)uracil + NADPH + H+ (R03458, EC 1.1.1.193). Catalysed by diaminohydroxyphosphoribosylaminopyrimidine deaminase / 5-amino-6-(5-phosphoribosylamino)uracil reductase: TO66_27885.
4) 5-Amino-6-(5'-phospho-D-ribitylamino)uracil => 5-Amino-6-(1-D-ribitylamino)uracil. 5-Amino-6-(5'-phospho-D-ribitylamino)uracil + H2O <=> 5-Amino-6-(1-D-ribitylamino)uracil + Orthophosphate (R07280, EC 3.1.3.104). Catalysed by FMN hydrolase / 5-amino-6-(5-phospho-D-ribitylamino)uracil phosphatase: TO66_30365.
5) New starting compound: D-Ribulose 5-phosphate => L-3,4-Dihydroxybutan-2-one 4-phosphate. D-Ribulose 5-phosphate <=> L-3,4-Dihydroxybutan-2-one 4-phosphate + Formate (R07281, EC 4.1.99.12). Catalysed by 3,4-dihydroxy 2-butanone 4-phosphate synthase / GTP cyclohydrolase II: TO66_27875.
6) 5-Amino-6-(1-D-ribitylamino)uracil + L-3,4-Dihydroxybutan-2-one 4-phosphate => 6,7-Dimethyl-8-(D-ribityl)lumazine. 5-Amino-6-(1-D-ribitylamino)uracil + L-3,4-Dihydroxybutan-2-one 4-phosphate <=> 6,7-Dimethyl-8-(D-ribityl)lumazine + 2 H2O + Orthophosphate (R04457, EC 2.5.1.78). Catalysed by 6,7-dimethyl-8-ribityllumazine synthase: TO66_23545, ribH (TO66_27870).
7) 6,7-Dimethyl-8-(D-ribityl)lumazine => Riboflavin. 2 6,7-Dimethyl-8-(D-ribityl)lumazine <=> Riboflavin + 5-Amino-6-(1-D-ribitylamino)uracil (R00066, EC 2.5.1.9). Catalysed by riboflavin synthase: TO66_27880.
8) Riboflavin => FMN. ATP + Riboflavin <=> ADP + FMN (R00549, EC 2.7.1.26). Catalysed by riboflavin kinase / FMN adenylyltransferase: TO66_27055.
9) FMN => FAD. ATP + FMN <=> Diphosphate + FAD (R00161, EC 2.7.7.2). Catalysed by riboflavin kinase / FMN adenylyltransferase: TO66_27055.

Reaction sequence 4
1) Chorismate <=> 4-Hydroxybenzoate. 4-Hydroxybenzoate + Pyruvate <=> Chorismate (R01302, EC 4.1.3.40). Catalysed by chorismate lyase: TO66_31060.
2) 4-Hydroxybenzoate + all-trans-Polyprenyl diphosphate => 4-Hydroxy-3-polyprenylbenzoate. all-trans-Polyprenyl diphosphate + 4-Hydroxybenzoate <=> 4-Hydroxy-3-polyprenylbenzoate + Diphosphate (R05000, EC 2.5.1.39). Catalysed by 4-hydroxybenzoate polyprenyltransferase: ubiA (TO66_31065).
3) 4-Hydroxy-3-polyprenylbenzoate => 2-Polyprenylphenol. 2-Polyprenylphenol + CO2 <=> 4-Hydroxy-3-polyprenylbenzoate (R04985, EC 4.1.1.98). Catalysed by 4-hydroxy-3-polyprenylbenzoate decarboxylase: TO66_30155; flavin prenyltransferase: TO66_27695.
4) 2-Polyprenylphenol => 2-Polyprenyl-6-hydroxyphenol. 2-Polyprenylphenol + NADPH + H+ + Oxygen <=> 2-Polyprenyl-6-hydroxyphenol + NADP+ + H2O (R08768, EC 1.14.13.240). Catalysed by 2-polyprenylphenol 6-hydroxylase: TO66_30075.
5) 2-Polyprenyl-6-hydroxyphenol => 2-Polyprenyl-6-methoxyphenol. 2-Polyprenyl-6-hydroxyphenol + S-Adenosyl-L-methionine <=> 2-Polyprenyl-6-methoxyphenol + S-Adenosyl-L-homocysteine (R08769, EC 2.1.1.222). Catalysed by 2-polyprenyl-6-hydroxyphenyl methylase / 3-demethylubiquinone-9 3-methyltransferase: TO66_22615.
6) 2-Polyprenyl-6-methoxyphenol => 2-Methoxy-6-all-trans-polyprenyl-1,4-benzoquinol. 2-Polyprenyl-6-methoxyphenol + Oxygen <=> 2-Methoxy-6-all-trans-polyprenyl-1,4-benzoquinol + H2O (R12658, EC 1.14.13.-). Catalysed by 2-octaprenyl-6-methoxyphenol hydroxylase: TO66_30080.
7) 2-Methoxy-6-all-trans-polyprenyl-1,4-benzoquinol => 5-Methoxy-2-methyl-3-(all-trans-polyprenyl)benzene-1,4-diol. S-Adenosyl-L-methionine + 2-Methoxy-6-all-trans-polyprenyl-1,4-benzoquinol <=> S-Adenosyl-L-homocysteine + 5-Methoxy-2-methyl-3-(all-trans-polyprenyl)benzene-1,4-diol (R09737, EC 2.1.1.201). Catalysed by demethylmenaquinone methyltransferase / 2-methoxy-6-polyprenyl-1,4-benzoquinol methylase: ubiE (TO66_02080).
8) 5-Methoxy-2-methyl-3-(all-trans-polyprenyl)benzene-1,4-diol => 3-Demethylubiquinol. 5-Methoxy-2-methyl-3-(all-trans-polyprenyl)benzene-1,4-diol + Reduced acceptor + Oxygen <=> 3-Demethylubiquinol + Acceptor + H2O (R12067, EC 1.14.99.60). Catalysed by 3-demethoxyubiquinol 3-hydroxylase: TO66_28325.
9) 3-Demethylubiquinol => Ubiquinol. S-Adenosyl-L-methionine + 3-Demethylubiquinol <=> S-Adenosyl-L-homocysteine + Ubiquinol (R12657, EC 2.1.1.64). Catalysed by 2-polyprenyl-6-hydroxyphenyl methylase / 3-demethylubiquinone-9 3-methyltransferase: TO66_22615.

Reaction sequence 5
1) L-Glutamyl-tRNA(Glu) => (S)-4-Amino-5-oxopentanoate. Reaction R04109 (TO66_26150), as in step 2 of reaction sequence 1.
2) (S)-4-Amino-5-oxopentanoate => 5-Aminolevulinate. Reaction R02272 (TO66_16595, TO66_27510), as in step 3 of reaction sequence 1.
3) 5-Aminolevulinate => Porphobilinogen. Reaction R00036 (TO66_11445, TO66_30205), as in step 4 of reaction sequence 1.
4) Porphobilinogen => Hydroxymethylbilane. Reaction R00084 (TO66_30290), as in step 5 of reaction sequence 1.
5) Hydroxymethylbilane => Uroporphyrinogen III. Reaction R03165 (TO66_30285), as in step 6 of reaction sequence 1.
6) Uroporphyrinogen III => Precorrin 2. 2 S-Adenosyl-L-methionine + Uroporphyrinogen III <=> 2 S-Adenosyl-L-homocysteine + Precorrin 2 (R03194, EC 2.1.1.107). Catalysed by uroporphyrin-III C-methyltransferase / precorrin-2 dehydrogenase / sirohydrochlorin ferrochelatase: TO66_20090; uroporphyrin-III C-methyltransferase: TO66_09615; uroporphyrin-III C-methyltransferase: TO66_30280.
7) Precorrin 2 => Sirohydrochlorin. Precorrin 2 + NAD+ <=> Sirohydrochlorin + NADH + H+ (R03947, EC 1.3.1.76). Catalysed by uroporphyrin-III C-methyltransferase / precorrin-2 dehydrogenase / sirohydrochlorin ferrochelatase: TO66_20090.
8) Sirohydrochlorin => Siroheme. Siroheme + 2 H+ <=> Fe2+ + Sirohydrochlorin (R02864, EC 4.99.1.4). Catalysed by uroporphyrin-III C-methyltransferase / precorrin-2 dehydrogenase / sirohydrochlorin ferrochelatase: TO66_20090.

Reaction sequence 6 (genes listed for only part of it)
1) GTP => Formamidopyrimidine nucleoside triphosphate. GTP + H2O <=> Formamidopyrimidine nucleoside triphosphate (R00428, EC 3.5.4.16). Catalysed by GTP cyclohydrolase IA: TO66_04860, TO66_22805; GTP cyclohydrolase IB: TO66_31350.
2) Formamidopyrimidine nucleoside triphosphate => 2,5-Diaminopyrimidine nucleoside triphosphate. Formamidopyrimidine nucleoside triphosphate + H2O <=> 2,5-Diaminopyrimidine nucleoside triphosphate + Formate (R05046, EC 3.5.4.16). Catalysed by GTP cyclohydrolase IA: TO66_04860, TO66_22805; GTP cyclohydrolase IB: TO66_31350.
3) 2,5-Diaminopyrimidine nucleoside triphosphate <=> 2,5-Diamino-6-(5'-triphosphoryl-3',4'-trihydroxy-2'-oxopentyl)-amino-4-oxopyrimidine (R05048, EC 3.5.4.16). Catalysed by GTP cyclohydrolase IA: TO66_04860, TO66_22805; GTP cyclohydrolase IB: TO66_31350.
4) 2,5-Diamino-6-(5'-triphosphoryl-3',4'-trihydroxy-2'-oxopentyl)-amino-4-oxopyrimidine => 7,8-Dihydroneopterin 3'-triphosphate. 7,8-Dihydroneopterin 3'-triphosphate + H2O <=> 2,5-Diamino-6-(5'-triphosphoryl-3',4'-trihydroxy-2'-oxopentyl)-amino-4-oxopyrimidine (R04639, EC 3.5.4.16). Catalysed by GTP cyclohydrolase IA: TO66_04860, TO66_22805; GTP cyclohydrolase IB: TO66_31350.
5) 7,8-Dihydroneopterin 3'-triphosphate => Dihydroneopterin phosphate. Reaction R04638. No gene is listed for this step.
6) Dihydroneopterin phosphate => 7,8-Dihydroneopterin. Reaction R04621. No gene is listed for this step.
Alternative to steps 5-6: 7,8-Dihydroneopterin 3'-triphosphate => 7,8-Dihydroneopterin. 7,8-Dihydroneopterin 3'-triphosphate + 3 H2O <=> 7,8-Dihydroneopterin + 3 Orthophosphate (R04620, EC 3.1.3.1). Catalysed by alkaline phosphatase D: TO66_04400, TO66_15575.
7) 7,8-Dihydroneopterin => 6-(Hydroxymethyl)-7,8-dihydropterin. 7,8-Dihydroneopterin <=> Glycolaldehyde + 6-(Hydroxymethyl)-7,8-dihydropterin (R03504, EC 4.1.2.25). Catalysed by 7,8-dihydroneopterin aldolase/epimerase/oxygenase: TO66_28495.
8) 6-(Hydroxymethyl)-7,8-dihydropterin => 6-Hydroxymethyl-7,8-dihydropterin diphosphate. ATP + 6-(Hydroxymethyl)-7,8-dihydropterin <=> AMP + 6-Hydroxymethyl-7,8-dihydropterin diphosphate (R03503, EC 2.7.6.3). Catalysed by 2-amino-4-hydroxy-6-hydroxymethyldihydropteridine diphosphokinase: TO66_26765, TO66_28490.
9) From the product of step 7: 6-(Hydroxymethyl)-7,8-dihydropterin => Dihydropteroate. 6-(Hydroxymethyl)-7,8-dihydropterin + 4-Aminobenzoate <=> Dihydropteroate + H2O (R03066, EC 2.5.1.15). Catalysed by dihydropteroate synthase: folP (TO66_04230).
10) From the product of step 8: 6-Hydroxymethyl-7,8-dihydropterin diphosphate => Dihydropteroate. 6-Hydroxymethyl-7,8-dihydropterin diphosphate + 4-Aminobenzoate <=> Diphosphate + Dihydropteroate (R03067, EC 2.5.1.15). Catalysed by dihydropteroate synthase: folP.
11) Dihydropteroate => Dihydrofolate. ATP + Dihydropteroate + L-Glutamate <=> ADP + Orthophosphate + Dihydrofolate (R02237, EC 6.3.2.12, 6.3.2.17). Catalysed by dihydrofolate synthase / folylpolyglutamate synthase: TO66_10550.
12) Dihydrofolate <=> Tetrahydrofolate. Tetrahydrofolate + NAD+ <=> Dihydrofolate + NADH + H+ (R00936, EC 1.5.1.3). Catalysed by dihydrofolate reductase: TO66_29725. Alternatively: Tetrahydrofolate + NADP+ <=> Dihydrofolate + NADPH + H+ (R00939, EC 1.5.1.3). Catalysed by dihydrofolate reductase: TO66_29725.

Reaction sequence 7
1) D-Erythrose 4-phosphate <=> 4-Phospho-D-erythronate. D-Erythrose 4-phosphate + NAD+ + H2O <=> 4-Phospho-D-erythronate + NADH + H+ (R01825, EC 1.2.1.72). Catalysed by D-erythrose 4-phosphate dehydrogenase: gapA (TO66_29260).
2) 4-Phospho-D-erythronate <=> 2-Oxo-3-hydroxy-4-phosphobutanoate. 4-Phospho-D-erythronate + NAD+ <=> 2-Oxo-3-hydroxy-4-phosphobutanoate + NADH + H+ (R04210, EC 1.1.1.290). Catalysed by erythronate-4-phosphate dehydrogenase: TO66_09895.
3) 2-Oxo-3-hydroxy-4-phosphobutanoate <=> O-Phospho-4-hydroxy-L-threonine. O-Phospho-4-hydroxy-L-threonine + 2-Oxoglutarate <=> 2-Oxo-3-hydroxy-4-phosphobutanoate + L-Glutamate (R05085, EC 2.6.1.52). Catalysed by phosphoserine aminotransferase: TO66_22595.
4) O-Phospho-4-hydroxy-L-threonine => 2-Amino-3-oxo-4-phosphonooxybutyrate. O-Phospho-4-hydroxy-L-threonine + NAD+ <=> 2-Amino-3-oxo-4-phosphonooxybutyrate + NADH + H+ (R05681, EC 1.1.1.262). Catalysed by 4-hydroxythreonine-4-phosphate dehydrogenase: TO66_07550, TO66_28445.
5) 2-Amino-3-oxo-4-phosphonooxybutyrate => 3-Amino-2-oxopropyl phosphate. 2-Amino-3-oxo-4-phosphonooxybutyrate <=> 3-Amino-2-oxopropyl phosphate + CO2 (R07406, EC 1.1.1.262). Catalysed by 4-hydroxythreonine-4-phosphate dehydrogenase: TO66_07550, TO66_28445.
6) 3-Amino-2-oxopropyl phosphate => Pyridoxine phosphate. 3-Amino-2-oxopropyl phosphate + 1-Deoxy-D-xylulose 5-phosphate <=> Pyridoxine phosphate + Orthophosphate + 2 H2O (R05838, EC 2.6.99.2). Catalysed by pyridoxine 5-phosphate synthase: TO66_05410.
7) Pyridoxine phosphate => Pyridoxal phosphate. Pyridoxine phosphate + Oxygen <=> Hydrogen peroxide + Pyridoxal phosphate (R00278, EC 1.4.3.5). Catalysed by pyridoxamine 5'-phosphate oxidase: TO66_06540.

Reaction sequence 8
1) UMP <=> UDP. ATP + UMP <=> ADP + UDP (R00158, EC 2.7.4.22). Catalysed by uridylate kinase: TO66_05905.
2) UDP <=> UTP. ATP + UDP <=> ADP + UTP (R00156, EC 2.7.4.6). Catalysed by nucleoside-diphosphate kinase: TO66_25290.
3) UTP => CTP. ATP + UTP + Ammonia <=> ADP + Orthophosphate + CTP (R00571, EC 6.3.4.2). Catalysed by CTP synthase: pyrG (TO66_05985). Alternatively: ATP + UTP + L-Glutamine + H2O <=> ADP + Orthophosphate + CTP + L-Glutamate (R00573, EC 6.3.4.2). Catalysed by CTP synthase: pyrG.
4) CTP <=> CDP. ATP + CDP <=> ADP + CTP (R00570, EC 2.7.4.6). Catalysed by nucleoside-diphosphate kinase: TO66_25290.

Reaction sequence 9
1) L-Aspartate => Iminoaspartate. L-Aspartate + Oxygen <=> Iminoaspartate + Hydrogen peroxide (R00481, EC 1.4.3.16). Catalysed by L-aspartate oxidase: TO66_07180.
2) Iminoaspartate => Quinolinate. Quinolinate + 2 H2O + Orthophosphate <=> Iminoaspartate + Glycerone phosphate (R04292, EC 2.5.1.72). Catalysed by quinolinate synthase: TO66_24210.
3) Quinolinate => Nicotinate D-ribonucleotide. Nicotinate D-ribonucleotide + Diphosphate + CO2 <=> Quinolinate + 5-Phospho-alpha-D-ribose 1-diphosphate (R03348, EC 2.4.2.19). Catalysed by nicotinate-nucleotide pyrophosphorylase (carboxylating): TO66_04335.
4) Nicotinate D-ribonucleotide => Deamino-NAD+. ATP + Nicotinate D-ribonucleotide <=> Diphosphate + Deamino-NAD+ (R03005, EC 2.7.7.18). Catalysed by nicotinate-nucleotide adenylyltransferase: TO66_12045, TO66_27640.
5) Deamino-NAD+ => NAD+. ATP + Deamino-NAD+ + Ammonia <=> AMP + Diphosphate + NAD+ (R00189, EC 6.3.1.5). Catalysed by NAD+ synthase: nadE (TO66_02840), nadE (TO66_12060).

Reaction sequence 10
1) Pantothenate => D-4'-Phosphopantothenate. ATP + Pantothenate <=> ADP + D-4'-Phosphopantothenate (R03018, EC 2.7.1.33). Catalysed by type III pantothenate kinase: TO66_28240.
2) D-4'-Phosphopantothenate => (R)-4'-Phosphopantothenoyl-L-cysteine. CTP + D-4'-Phosphopantothenate + L-Cysteine <=> CMP + Diphosphate + (R)-4'-Phosphopantothenoyl-L-cysteine (R04231, EC 6.3.2.5). Catalysed by phosphopantothenoylcysteine decarboxylase / phosphopantothenate---cysteine ligase: TO66_30820.
3) (R)-4'-Phosphopantothenoyl-L-cysteine => Pantetheine 4'-phosphate. (R)-4'-Phosphopantothenoyl-L-cysteine <=> Pantetheine 4'-phosphate + CO2 (R03269, EC 4.1.1.36). Catalysed by phosphopantothenoylcysteine decarboxylase / phosphopantothenate---cysteine ligase: TO66_30820.
4) Pantetheine 4'-phosphate => Dephospho-CoA. ATP + Pantetheine 4'-phosphate <=> Diphosphate + Dephospho-CoA (R03035, EC 2.7.7.3). Catalysed by pantetheine-phosphate adenylyltransferase: TO66_29675.
5) Dephospho-CoA => CoA. ATP + Dephospho-CoA <=> ADP + CoA (R00130, EC 2.7.1.24). Catalysed by dephospho-CoA kinase: TO66_26830.

Reaction sequence 11
1) Pimeloyl-[acyl-carrier protein] => 8-Amino-7-oxononanoate. Pimeloyl-[acyl-carrier protein] + L-Alanine <=> 8-Amino-7-oxononanoate + Acyl-carrier protein + CO2 (R10124, EC 2.3.1.47). Catalysed by 8-amino-7-oxononanoate synthase: TO66_28845.
2) New starting compound: Pimeloyl-CoA => 8-Amino-7-oxononanoate. Pimeloyl-CoA + L-Alanine <=> 8-Amino-7-oxononanoate + CoA + CO2 (R03210, EC 2.3.1.47). Catalysed by 8-amino-7-oxononanoate synthase: TO66_28845.
3) 8-Amino-7-oxononanoate => 7,8-Diaminononanoate. S-Adenosyl-L-methionine + 8-Amino-7-oxononanoate <=> S-Adenosyl-4-methylthio-2-oxobutanoate + 7,8-Diaminononanoate (R03231, EC 2.6.1.62). Catalysed by adenosylmethionine---8-amino-7-oxononanoate aminotransferase: TO66_29360.
4) 7,8-Diaminononanoate => Dethiobiotin. ATP + 7,8-Diaminononanoate + CO2 <=> ADP + Orthophosphate + Dethiobiotin (R03182, EC 6.3.3.3). Catalysed by dethiobiotin synthetase: TO66_28830.
5) Dethiobiotin => Biotin. Dethiobiotin + Sulfur donor + 2 S-Adenosyl-L-methionine + 2 e- + 2 H+ <=> Biotin + 2 L-Methionine + 2 5'-Deoxyadenosine (R01078, EC 2.8.1.6). Catalysed by biotin synthase: TO66_28850.

Reaction sequence 12
1) GTP => (8S)-3',8-Cyclo-7,8-dihydroguanosine 5'-triphosphate. GTP + S-Adenosyl-L-methionine + Reduced acceptor <=> (8S)-3',8-Cyclo-7,8-dihydroguanosine 5'-triphosphate + 5'-Deoxyadenosine + L-Methionine + Acceptor (R09394, EC 4.1.99.22). Catalysed by GTP 3',8-cyclase: TO66_09015.
2) (8S)-3',8-Cyclo-7,8-dihydroguanosine 5'-triphosphate => Precursor Z. (8S)-3',8-Cyclo-7,8-dihydroguanosine 5'-triphosphate + H2O <=> Precursor Z + Diphosphate (R11372, EC 4.6.1.17). Catalysed by cyclic pyranopterin monophosphate synthase: moaC (TO66_05230).
3) Precursor Z => Molybdopterin. Precursor Z + 2 Thiocarboxy-[sulfur-carrier protein] <=> Molybdopterin + 2 Sulfur-carrier protein (R09395, EC 2.8.1.12). Catalysed by molybdopterin synthase catalytic subunit: TO66_05240.
4) Molybdopterin => Adenylated molybdopterin. ATP + Molybdopterin <=> Diphosphate + Adenylated molybdopterin (R09726, EC 2.7.7.75). Catalysed by molybdopterin adenylyltransferase: TO66_22130.
5) Adenylated molybdopterin => Molybdoenzyme molybdenum cofactor. Adenylated molybdopterin + Molybdate <=> Molybdoenzyme molybdenum cofactor + AMP + H2O (R09735, EC 2.10.1.1). Catalysed by molybdopterin molybdotransferase: TO66_22125.

Reaction sequence 13
1) IMP => N6-(1,2-Dicarboxyethyl)-AMP. GTP + IMP + L-Aspartate <=> GDP + Orthophosphate + N6-(1,2-Dicarboxyethyl)-AMP (R01135, EC 6.3.4.4). Catalysed by adenylosuccinate synthase: TO66_02740.
2) N6-(1,2-Dicarboxyethyl)-AMP => AMP. N6-(1,2-Dicarboxyethyl)-AMP <=> Fumarate + AMP (R01083, EC 4.3.2.2). Catalysed by adenylosuccinate lyase: TO66_20180.
3) AMP => ADP. ATP + AMP <=> 2 ADP (R00127, EC 2.7.4.3). Catalysed by adenylate kinase: TO66_05755.
4) ADP => ATP. ATP + NDP <=> ADP + Nucleoside triphosphate (R00331, EC 2.7.4.6). Catalysed by nucleoside-diphosphate kinase: TO66_25290.

Reaction sequence 14
1) Octanoyl-[acp] => [Lipoyl-carrier protein E2]-N6-octanoyl-L-lysine. Octanoyl-[acp] + Lipoyl-carrier protein E2 <=> [Lipoyl-carrier protein E2]-N6-octanoyl-L-lysine + Acyl-carrier protein (R12427, EC 2.3.1.181). Catalysed by lipoyl(octanoyl) transferase: TO66_27595.
2) [Lipoyl-carrier protein E2]-N6-octanoyl-L-lysine => Enzyme N6-(dihydrolipoyl)lysine. [Lipoyl-carrier protein E2]-N6-octanoyl-L-lysine + [Fe-S] cluster scaffold protein carrying a [4Fe-4S]2+ cluster + 2 S-Adenosyl-L-methionine + 2 Reduced [2Fe-2S] ferredoxin + 8 H+ <=> Enzyme N6-(dihydrolipoyl)lysine + [Fe-S] cluster scaffold protein + 2 Hydrogen sulfide + 4 Fe2+ + 2 L-Methionine + 2 5'-Deoxyadenosine + 2 Oxidized [2Fe-2S] ferredoxin (R12423, EC 2.8.1.8). Catalysed by lipoyl synthase: TO66_27590.
3) From the substrate of step 1: Octanoyl-[acp] => [Glycine cleavage system H]-N6-octanoyl-L-lysine. Octanoyl-[acp] + Glycine cleavage system H <=> [Glycine cleavage system H]-N6-octanoyl-L-lysine + Acyl-carrier protein (R12428, EC 2.3.1.181). Catalysed by lipoyl(octanoyl) transferase: TO66_27595.

Name of this pathway: Biosynthesis of cofactors - Pseudomonas sp. MRSN12121
KEGG pathway psem01240
Class: Pathway map
